One subsystem of Path2Models BMID000000142239, a genome-scale metabolic model of Prevotella dentalis (strain ATCC 49559 / DSM 3688 / JCM 13448 / NCTC 12043 / ES 2772): 5 reactions and 5 genes.
The model assigns no subsystems; reactions are grouped by the KEGG pathway of their KEGG reaction, so a group may be only a fragment of its pathway. Arrows are two-way because the pipeline did not curate directions.

1. Phenylacetate:CoA ligase, EC 6.2.1.-, 6.2.1.30
   diphosphate(3-) + AMP + phenylacetyl-CoA(4-) <-> CoA + ATP + phenylacetate  (intracellular)
   Genes: Prede_0846 or Prede_1274

2. L-Phenylalanine:2-oxoglutarate aminotransferase, EC 2.6.1.1, 2.6.1.24, 2.6.1.42, 2.6.1.5, 2.6.1.57, 2.6.1.58, 2.6.1.60, 2.6.1.7, 2.6.1.9
   2-oxoglutarate + L-phenylalanine <-> keto-phenylpyruvate + L-glutamate  (intracellular)
   Genes: Prede_0674 or Prede_0298 or Prede_0536

3. L-phenylalanine:NAD+ oxidoreductase (deaminating), EC 1.4.1.20, 1.4.1.9
   H2O + NAD(+) + L-phenylalanine <-> H(+) + NADH(2-) + NH4(+) + keto-phenylpyruvate  (intracellular)
   Genes: Prede_0298 or Prede_0536 or Prede_0674

4. L-Phenylalanine:oxygen oxidoreductase (deaminating), EC 1.4.3.2
   H2O + dioxygen + L-phenylalanine <-> NH4(+) + keto-phenylpyruvate + hydrogen peroxide  (intracellular)
   Genes: Prede_0298 or Prede_0536 or Prede_0674

5. L-phenylalanine:pyruvate aminotransferase, EC 2.6.1.58
   pyruvate + L-phenylalanine <-> keto-phenylpyruvate + L-alanine zwitterion  (intracellular)
   Genes: Prede_0298 or Prede_0536 or Prede_0674

Genes: Prede_0846, Prede_1274, Prede_0674, Prede_0298, Prede_0536

Subsystem: Phenylalanine metabolism